Vitamin B2 metabolism in Streptococcus agalactiae STIR CD 23
Subsystem of AGORA2 Streptococcus agalactiae STIR CD 23, a genome-scale metabolic model of Streptococcus agalactiae STIR CD 23, version 2.01. It holds 13 reactions and 15 genes.

- D-ribulose 5-phosphate(2-) => 3,4-dihydroxy-2-butanone 4-phosphate + Formate + H+ in the cytosol. 3,4-Dihydroxy-2-butanone-4-phosphate synthase (EC 4.1.99.12), encoded by 1154851.3.1604_6.peg. MetaNetX MNXR26412.
- 4-(1-D-Ribitylamino)-5-aminouracil + 3,4-dihydroxy-2-butanone 4-phosphate => 6,7-Dimethyl-8-(1-D-ribityl)lumazine + 2 H2O + phosphate in the cytosol. riboflavin synthase (EC 2.5.1.9), encoded by 1154851.3.1605_8.peg. MetaNetX MNXR82301.
- 2 6,7-Dimethyl-8-(1-D-ribityl)lumazine => 4-(1-D-Ribitylamino)-5-aminouracil + Riboflavin in the cytosol. riboflavin synthase (EC 2.5.1.9), encoded by 1154851.3.1603_10.peg. MetaNetX MNXR84099.
- ATP + Riboflavin => ADP + FMN + H+ in the cytosol. Riboflavin Kinase (EC 2.7.1.26), encoded by 1154851.3.117_19_17.peg. KEGG R00549; MetaNetX MNXR103429.
- ATP + FMN + H+ => FAD + Diphosphate in the cytosol. FMN Adenylyltransferase (EC 2.7.7.2), encoded by 1154851.3.117_19_17.peg. Rhea 17240; KEGG R00161; MetaNetX MNXR95501.
- FMN + H+ + NADH => Reduced FMN + NAD+ in the cytosol. FMN reductase (EC 1.5.1.29), encoded by WP_000766632.1 or WP_000673642.1. MetaNetX MNXR69003.
- 2,5-Diamino-6-(ribosylamino)-4-(3H)-pyrimidinone 5-phosphate + H2O + H+ => 5-Amino-6-(5-phosphoribosylamino)uracil + Ammonium in the cytosol. diaminohydroxyphosphoribosylaminopryrimidine deaminase (25drapp) (EC 3.5.4.26), encoded by 1154851.3.1602_2_5.peg.
- 5-Amino-6-(5-phosphoribosylamino)uracil + H+ + NADPH => 5-Amino-6-(5-phosphoribitylamino)uracil + NADP+ in the cytosol. 5-amino-6-(5-phosphoribosylamino)uracil reductase (EC 1.1.1.193), encoded by 1154851.3.1602_2_5.peg. MetaNetX MNXR745.
- 5-Amino-6-(5-phosphoribitylamino)uracil + H2O => 4-(1-D-Ribitylamino)-5-aminouracil + phosphate in the cytosol. pyrimidine phosphatase (EC 3.1.3.-), no gene assigned. MetaNetX MNXR4352.
- GTP + 3 H2O => 2,5-Diamino-6-hydroxy-4-(5-phosphoribosylamino)-pyrimidine + Formate + 2 H+ + Diphosphate in the cytosol. GTP cyclohydrolase II (EC 3.5.4.25), encoded by 1154851.3.1604_6.peg. MetaNetX MNXR2835.
- 2,5-Diamino-6-hydroxy-4-(5-phosphoribosylamino)-pyrimidine + H2O + H+ => 5-Amino-6-(5-phosphoribosylamino)uracil + Ammonium in the cytosol. diaminohydroxyphosphoribosylaminopyrimidine deaminase (EC 3.5.4.26), encoded by SAG0127_RS112770 and SAG0127_RS112770. MetaNetX MNXR82287.
- ATP + GTP => AMP + Guanosine 3-diphosphate 5-triphosphate + H+ in the cytosol. GTP diphosphokinase (EC 2.7.6.5), encoded by SAG0127_RS116665 or (SAG0127_RS120340 or SAG0127_RS114315 or WP_000449636.1 or WP_000237869.1 or WP_000061344.1). MetaNetX MNXR69192.
- H2O + NMN => phosphate + N-Ribosylnicotinamide in the cytosol. 5-Nucleotidase (dTMP) (EC 3.1.3.35, 3.1.3.5, 3.1.3.89), encoded by SAG0127_RS114335. MetaNetX MNXR15016.

Genes: 1154851.3.1602_2_5.peg, 1154851.3.1604_6.peg, SAG0127_RS112770, 1154851.3.117_19_17.peg, WP_000766632.1, WP_000673642.1, SAG0127_RS116665, SAG0127_RS120340, SAG0127_RS114315, WP_000449636.1, WP_000237869.1, WP_000061344.1, SAG0127_RS114335, 1154851.3.1605_8.peg, 1154851.3.1603_10.peg